AGORA 1.03 Collinsella intestinalis DSM 13280: Purine catabolism
Organism: Collinsella intestinalis DSM 13280
11 reactions and 6 genes.

1. 5aizc decarboxylase
   5-amino-1-(5-phospho-D-ribosyl)imidazole-4-carboxylate + H+ -> 5-amino-1-(5-phospho-D-ribosyl)imidazole + CO2  (cytosol)
   Genes: 521003.7.peg.861

2. adenosine hydrolase, EC 3.2.2.1, 3.2.2.7, 3.2.2.8
   Adenosine + H2O -> Adenine + D-ribose  (cytosol)
   Genes: 521003.7.peg.1429

3. Purine-Nucleoside Phosphorylase (Deoxyadenosine), EC 2.4.2.1
   2-deoxyadenosine + phosphate <-> 2-Deoxy-D-ribose 1-phosphate + Adenine  (cytosol)
   Genes: 521003.7.peg.1339 or 521003.7.peg.1419 or 521003.7.peg.993

4. Purine-Nucleoside Phosphorylase (Deoxyguanosine), EC 2.4.2.1, 2.4.2.4
   Deoxyguanosine + phosphate <-> 2-Deoxy-D-ribose 1-phosphate + Guanine  (cytosol)
   Genes: 521003.7.peg.1339 or 521003.7.peg.1419 or 521003.7.peg.993

5. Purine-Nucleoside Phosphorylase (Deoxyinosine), EC 2.4.2.1, 2.4.2.4
   Deoxyinosine + phosphate <-> 2-Deoxy-D-ribose 1-phosphate + Hypoxanthine  (cytosol)
   Genes: 521003.7.peg.1339 or 521003.7.peg.1419 or 521003.7.peg.993

6. Purine-Nucleoside Phosphorylase (Inosine), EC 2.4.2.1, 2.4.2.15
   Inosine + phosphate <-> Hypoxanthine + alpha-D-Ribose 1-phosphate  (cytosol)
   Genes: 521003.7.peg.1339 or 521003.7.peg.1419 or 521003.7.peg.993

7. Purine-Nucleoside Phosphorylase (Guanosine), EC 2.4.2.1, 2.4.2.15
   Guanosine + phosphate <-> Guanine + alpha-D-Ribose 1-phosphate  (cytosol)
   Genes: 521003.7.peg.1339 or 521003.7.peg.1419 or 521003.7.peg.993

8. R06605 (unclear reaction, KEGG)
   5-Hydroxy-2-oxo-4-ureido-2,5-dihydro-1H-imidazole-5-carboxylate + H+ -> (R)-Allantoin + CO2  (cytosol)

9. 2-oxo-4-hydroxy-4-carboxy-5-ureidoimidazoline decarboxylase
   5-Hydroxy-2-oxo-4-ureido-2,5-dihydro-1H-imidazole-5-carboxylate + H+ -> Allantoin + CO2  (cytosol)

10. RE3352C
   5-Hydroxyisourate + H2O <-> Allantoin + CO2  (cytosol)

11. Xanthine phosphoribosyltransferase, reversible
   Diphosphate + Xanthosine 5-phosphate <-> 5-Phospho-alpha-D-ribose 1-diphosphate + Xanthine  (cytosol)
   Genes: 521003.7.peg.1503

Genes: 521003.7.peg.861, 521003.7.peg.1429, 521003.7.peg.1339, 521003.7.peg.1419, 521003.7.peg.993, 521003.7.peg.1503